streptomycin biosynthesis in Hyphomicrobium nitrativorans
Subsystem of Hyphomicrobium-nitrativorans (paromita98/RECONSTRUCTION-OF-GENOME-SCALE-METABOLIC-MODEL), a genome-scale metabolic model of Hyphomicrobium nitrativorans. It holds 6 reactions and 1 gene.

1. CTP:alpha-D-glucose-1-phosphate cytidylyltransferase, EC 2.7.7.33
   Glucose-1-phosphate + CTP ⇌ PPi + CDP-glucose  (cytosol)
   Genes: NC_022997_1_906302_905535

2. alpha-D-Glucose 1-phosphate 1,6-phosphomutase, EC 5.4.2.2, 2.7.5.1
   Glucose-1-phosphate ⇌ D-glucose-6-phosphate  (cytosol)

3. D-Ribose 1,5-phosphomutase, EC 5.4.2.2, 2.7.5.1
   Ribose 1-phosphate ⇌ ribose-5-phosphate  (cytosol)

4. alpha-D-Hexose 1-phosphate 1,6-phosphomutase, EC 5.4.2.2, 2.7.5.1
   alpha-D-Hexose 1-phosphate ⇌ alpha-D-Hexose 6-phosphate  (cytosol)

5. alpha-D-glucose 1,6-phosphomutase, EC 5.4.2.2, 2.7.5.1
   Glucose-1-phosphate ⇌ beta-D-Glucose 6-phosphate  (cytosol)

6. D-Ribose 1,5-phosphomutase, EC 5.4.2.2, 2.7.5.1
   Ribose 1-phosphate ⇌ alpha-D-Ribose 5-phosphate  (cytosol)